Exchange and demand reactions in an organism or community that the file does not name
Subsystem of NparisiiERTm3 (maureencarey/paradigm), a genome-scale metabolic model of an organism or community that the file does not name. It holds 142 reactions.

Boundary reactions, extracellular, both ways: L-Asparagine; L-Aspartate; Copper; Dodecanoate (n-C12:0); Iron (Fe3+); Sn-Glycero-3-phosphocholine; Glycerophosphoserine; Gamma-butyrobetaine; Glycerol 3-phosphate; Myo-Inositol; Potassium; Sodium; Putrescine; Tetradecanoate (n-C14:0); Urea CH4N2O; Zinc; H+; Citrate; Cold adapted KDO(2)-lipid (A); L-Carnitine; Sn-Glycero-3-phospho-1-inositol; Reduced glutathione; L-Histidine; L-Isoleucine; IMP; L-Lysine; Magnesium; Manganese; Molybdate; Octadecenoate (n-C18:1); Ornithine; Phosphate; Sulfate; Trehalose; KDO(2)-lipid IV(A); H2O; Hexadecanoate (n-C16:0); Hexadecenoate (n-C16:1); Octadecanoate (n-C18:0); L-Glutamate; O2; D-Glucose; Ammonium; Sucrose; Spermidine; Choline sulfate; Thiosulfate; Calcium; L-Arginine; Fe2+; IDP; Cys Gly; L-Glutamine; Glycine betaine; L-Leucine; L-Valine; Nickel; Two linked disacharide pentapeptide and tripeptide murein units (uncrosslinked, middle of chain); Phosphatidylethanolamine (18:0/18:2(9Z,12Z)); Phosphatidylethanolamine (18:1(11Z)/18:2(9Z,12Z)); Phosphatidylethanolamine (18:1(11Z)/18:3(5Z,9Z,12Z)); Phosphatidylethanolamine (18:1(9Z)/18:1(9Z)); Phosphatidylethanolamine (18:1(9Z)/18:4(5Z,9Z,12Z,15Z)); Phosphatidylglycerophosphate (1-(11Z)-octadecenoyl,2-hexadecanoyl, 18:1(11Z)/16:0); R Acetoin; Cadmium; Crotonobetaine; ARSENOBETAINE C5H11AsO2; Proline betaine; Decanoate (n-C10:0); Sn-Glycero-3-phosphoethanolamine; Glycerophosphoglycerol; Choline; Hexanoate (n-C6:0); Core oligosaccharide lipid A; KDO(2)-lipid (A); Octanoate (n-C8:0); Two disacharide linked murein units, pentapeptide corsslinked tripeptide (A2pm->A2pm) (middle of chain); 1-Phosphatidyl-D-myo-inositol (1-(9Z)-octadecenoyl,2-hexadecanoyl, 18:1(9Z)/16:0); Phosphatidylethanolamine (18:0/18:1(9Z)); Phosphatidylethanolamine (18:1(9Z)/18:2(9Z,12Z)); Phosphatidylglycerol (1-(11Z)-octadecenoyl,2-hexadecanoyl, 18:1(11Z)/16:0); Phosphatidylglycerol (1-(9Z)-octadecenoyl,2-hexadecanoyl, 18:1(9Z)/16:0); Phosphatidylglycerophosphate (1-(9Z)-octadecenoyl,2-hexadecanoyl, 18:1(9Z)/16:0); Ectoine; Tetradecenoate (n-C14:1); Phosphatidylethanolamine (18:0/18:3(5Z,9Z,12Z)); Phosphatidylethanolamine (18:0/18:4(5Z,9Z,12Z,15Z)); Phosphatidylethanolamine (18:1(11Z)/18:1(9Z)); Phosphatidylethanolamine (18:1(11Z)/18:4(5Z,9Z,12Z,15Z)); Phosphatidylethanolamine (18:2(9Z,12Z)/18:3(5Z,9Z,12Z)); Glycerol 2-phosphate; 2-(beta-D-Glucosyl)-sn-glycerol; 1-Phosphatidyl-D-myo-inositol (1-(11Z)-octadecenoyl,2-hexadecanoyl, 18:1(11Z)/16:0); Phosphatidylethanolamine (18:1(9Z)/18:3(5Z,9Z,12Z)); Phosphatidylethanolamine (dihexadecanoyl, n-C16:0); Phosphatidylethanolamine (dihexadec-9enoyl, n-C16:1); Phosphatidylglycerol (didodecanoyl, n-C12:0); Phosphatidylglycerol (ditetradecanoyl, n-C14:0); Phosphatidylglycerol (dioctadec-11-enoyl, n-C18:1); Heptosyl-glucosyl-heptosyl-heptosyl-kdo2-lipidA; Phosphatidylglycerophosphate (dihexadec-9-enoyl, n-C16:1); Heptosyl-glucosyl-heptosyl-heptosyl-kdo2-lipidA (glucosediamine); Phosphatidylglycerophosphate (dioctadecanoyl, n-C18:0); Phosphatidylserine (dioctadec-11-enoyl, n-C18:1); Phosphatidylserine (ditetradecanoyl, n-C14:0); Phosphatidylserine (dioctadecanoyl, n-C18:0); 1,2-dihexadec-9-enoyl-sn-glycerol 3-phosphate; Phosphatidylethanolamine (ditetradec-7-enoyl, n-C14:1); Phosphatidylglycerol (dihexadec-9-enoyl, n-C16:1); Phosphatidylglycerophosphate (dihexadecanoyl, n-C16:0); Phosphatidylglycerophosphate (dioctadec-11-enoyl, n-C18:1); Two disacharide linked murein units, tripeptide crosslinked tripeptide (A2pm->A2pm) (middle of chain); Two linked disacharide tripeptide murein units (uncrosslinked, middle of chain); Phosphatidylserine (didodecanoyl, n-C12:0); Phosphatidylserine (dihexadecanoyl, n-C16:0); Phosphatidylserine (ditetradec-7-enoyl, n-C14:1); Phosphatidylserine (dihexadec-9-enoyl, n-C16:1); Phosphatidylethanolamine (ditetradecanoyl, n-C14:0); Phosphatidylglycerol (dihexadecanoyl, n-C16:0); Phosphatidylglycerophosphate (didodecanoyl, n-C12:0); Phosphatidylglycerophosphate (ditetradec-7-enoyl, n-C14:1); 1,2-didodecanoyl-sn-glycerol 3-phosphate; 1,2-dioctadecanoyl-sn-glycerol 3-phosphate; 1,2-dioctadec-11-enoyl-sn-glycerol 3-phosphate; Phosphatidylethanolamine (didodecanoyl, n-C12:0); Phosphatidylethanolamine (dioctadecanoyl, n-C18:0); Phosphatidylethanolamine (dioctadec-11-enoyl, n-C18:1); Phosphatidylglycerol (ditetradec-7-enoyl, n-C14:1); Phosphatidylglycerol (dioctadecanoyl, n-C18:0); Phosphatidylglycerophosphate (ditetradecanoyl, n-C14:0); 1,2-ditetradec-7-enoyl-sn-glycerol 3-phosphate; 1,2-ditetradecanoyl-sn-glycerol 3-phosphate; 1,2-dihexadecanoyl-sn-glycerol 3-phosphate; protein; Phenylalanyl-Phenylalaninyl-Threonine; Tyrosyl-Phenylalanyl-Tyrosine; Beta-1,3/1,4-glucan (Barley, n=1500, Glc beta1->3,4 Glc); Methionyl-Tryptophanyl-Phenylalanine; Threonyl-Tyrosyl-Methionine; Prolyl-Prolyl-Proline; Tryptophanyl-Threonyl-Tyrosine.